One subsystem of kegg_model (ArnaudBelcour/kegg2bipartitegraph), a genome-scale metabolic model of an organism or community that the file does not name: 5 reactions and 5 genes.

reaction | equation | compartment | EC | gene rule | PMID
dTDP-4-dehydro-6-deoxy-alpha-D-glucopyranose hydro-lyase (dTDP-2,6-dideoxy-D-glycero-hex-2-enos-4-ulose-forming) | dTDP-4-oxo-6-deoxy-D-glucose -> dTDP-3,4-dioxo-2,6-dideoxy-D-glucose + H2O | cytosol | - | K16435 | -
dTDP-4-oxo-2,6-dideoxy-D-glucose:NADP+ 3-oxidoreductase | dTDP-3,4-dioxo-2,6-dideoxy-D-glucose + NADPH + H+ -> dTDP-4-oxo-2,6-dideoxy-D-glucose + NADP+ | cytosol | - | K13327 | -
dTDP-4-dehydro-2,6-dideoxy-alpha-D-glucose hydro-lyase (dTDP-2,3,6-trideoxy-alpha-D-hexopyranose-forming) | dTDP-4-oxo-2,6-dideoxy-D-glucose + Reduced ferredoxin + H+ -> dTDP-4-oxo-2,3,6-trideoxy-D-glucose + H2O + Oxidized ferredoxin | cytosol | - | K13328 | -
dTDP-4-amino-2,3,4,6-tetradeoxy-D-glucose:2-oxoglutarate aminotransferase | dTDP-4-oxo-2,3,6-trideoxy-D-glucose + L-Glutamate -> dTDP-4-amino-2,3,4,6-tetradeoxy-D-glucose + 2-Oxoglutarate | cytosol | - | K13329 | -
S-adenosyl-L-methionine:dTDP-4-amino-2,3,4,6-tetradeoxy-D-glucose N,N-dimethyltransferase | dTDP-4-amino-2,3,4,6-tetradeoxy-D-glucose + 2 S-Adenosyl-L-methionine -> dTDP-D-forosamine + 2 S-Adenosyl-L-homocysteine | cytosol | - | K13330 | -

Subsystem: dTDP-D-forosamine biosynthesis